A KEGG organism pathway
Organism: Caldalkalibacillus thermarum (Prokaryotes > Bacteria > Bacilli > Caldalkalibacillus)
Derived from the reference map by orthology, which does not show that the pathway is active here.
Only part of this genome's gene assignments is listed here. (part 2 of 6)

Reaction sequence 10
(6) Shikimate 3-phosphate <=> 5-O-(1-Carboxyvinyl)-3-phosphoshikimate. Phosphoenolpyruvate + Shikimate 3-phosphate <=> Orthophosphate + 5-O-(1-Carboxyvinyl)-3-phosphoshikimate (R03460, EC 2.5.1.19). Catalysed by 3-phosphoshikimate 1-carboxyvinyltransferase: aroA (HUR95_10035).
(7) 5-O-(1-Carboxyvinyl)-3-phosphoshikimate <=> Chorismate. 5-O-(1-Carboxyvinyl)-3-phosphoshikimate <=> Chorismate + Orthophosphate (R01714, EC 4.2.3.5). Catalysed by chorismate synthase: aroC (HUR95_09985).

Reaction sequence 11
(1) Oxaloacetate + Acetyl-CoA <=> Citrate. Citrate + CoA <=> Acetyl-CoA + H2O + Oxaloacetate (R00351, EC 2.3.3.5). Catalysed by 2-methylcitrate synthase: citZ (HUR95_06810).
(2) Citrate <=> Isocitrate. Citrate <=> cis-Aconitate + H2O (R01325, EC 4.2.1.3). Catalysed by aconitate hydratase A / 2-methylisocitrate dehydratase: acnA (HUR95_06520). Then: Isocitrate <=> cis-Aconitate + H2O (R01900, EC 4.2.1.3). Catalysed by aconitate hydratase A / 2-methylisocitrate dehydratase: acnA. Alternatively: Citrate <=> Isocitrate (R01324, EC 4.2.1.3). Catalysed by aconitate hydratase A / 2-methylisocitrate dehydratase: acnA.
(3) Isocitrate <=> 2-Oxoglutarate. Isocitrate + NADP+ <=> Oxalosuccinate + NADPH + H+ (R01899, EC 1.1.1.42). Catalysed by isocitrate dehydrogenase: HUR95_05725, icd (HUR95_06815). Then: Oxalosuccinate <=> 2-Oxoglutarate + CO2 (R00268, EC 1.1.1.42). Catalysed by isocitrate dehydrogenase: HUR95_05725, icd. Alternatively: Isocitrate + NADP+ <=> 2-Oxoglutarate + CO2 + NADPH + H+ (R00267, EC 1.1.1.42). Catalysed by isocitrate dehydrogenase: HUR95_05725, icd.

Reaction sequence 12
(1) D-Fructose 6-phosphate <=> D-Glucosamine 6-phosphate. L-Glutamine + D-Fructose 6-phosphate <=> L-Glutamate + D-Glucosamine 6-phosphate (R00768, EC 2.6.1.16). Catalysed by glutamine---fructose-6-phosphate transaminase (isomerizing): glmS (HUR95_03690).
(2) D-Glucosamine 6-phosphate <=> alpha-D-Glucosamine 1-phosphate. alpha-D-Glucosamine 1-phosphate <=> D-Glucosamine 6-phosphate (R02060, EC 5.4.2.10). Catalysed by phosphoglucosamine mutase: glmM (HUR95_03685).
(3) alpha-D-Glucosamine 1-phosphate <=> N-Acetyl-alpha-D-glucosamine 1-phosphate. Acetyl-CoA + alpha-D-Glucosamine 1-phosphate <=> CoA + N-Acetyl-alpha-D-glucosamine 1-phosphate (R05332, EC 2.3.1.157). Catalysed by bifunctional UDP-N-acetylglucosamine pyrophosphorylase / glucosamine-1-phosphate N-acetyltransferase: glmU (HUR95_02775).
(4) N-Acetyl-alpha-D-glucosamine 1-phosphate <=> UDP-N-acetyl-alpha-D-glucosamine. UTP + N-Acetyl-alpha-D-glucosamine 1-phosphate <=> Diphosphate + UDP-N-acetyl-alpha-D-glucosamine (R00416, EC 2.7.7.23). Catalysed by bifunctional UDP-N-acetylglucosamine pyrophosphorylase / glucosamine-1-phosphate N-acetyltransferase: glmU.
(5) UDP-N-acetyl-alpha-D-glucosamine <=> UDP-N-acetyl-3-(1-carboxyvinyl)-D-glucosamine. Phosphoenolpyruvate + UDP-N-acetyl-alpha-D-glucosamine <=> UDP-N-acetyl-3-(1-carboxyvinyl)-D-glucosamine + Orthophosphate (R00660, EC 2.5.1.7). Catalysed by UDP-N-acetylglucosamine 1-carboxyvinyltransferase: murA (HUR95_01640), HUR95_01865.
(6) UDP-N-acetyl-3-(1-carboxyvinyl)-D-glucosamine <=> UDP-N-acetylmuramate. UDP-N-acetylmuramate + NAD+ <=> UDP-N-acetyl-3-(1-carboxyvinyl)-D-glucosamine + NADH + H+ (R03191, EC 1.3.1.98). Catalysed by UDP-N-acetylmuramate dehydrogenase: murB (HUR95_12450). Alternatively: UDP-N-acetylmuramate + NADP+ <=> UDP-N-acetyl-3-(1-carboxyvinyl)-D-glucosamine + NADPH + H+ (R03192, EC 1.3.1.98). Catalysed by UDP-N-acetylmuramate dehydrogenase: murB.

Reaction sequence 13
(1) 2-Oxoglutarate + Enzyme N6-(lipoyl)lysine => [Dihydrolipoyllysine-residue succinyltransferase] S-succinyldihydrolipoyllysine. 2-Oxoglutarate + Thiamin diphosphate <=> 3-Carboxy-1-hydroxypropyl-ThPP + CO2 (R00621, EC 1.2.4.2). Catalysed by 2-oxoglutarate dehydrogenase E1 component: HUR95_06455. Then: 3-Carboxy-1-hydroxypropyl-ThPP + Enzyme N6-(lipoyl)lysine <=> [Dihydrolipoyllysine-residue succinyltransferase] S-succinyldihydrolipoyllysine + Thiamin diphosphate (R03316, EC 1.2.4.2). Catalysed by 2-oxoglutarate dehydrogenase E1 component: HUR95_06455. Alternatively: 2-Oxoglutarate + Enzyme N6-(lipoyl)lysine <=> [Dihydrolipoyllysine-residue succinyltransferase] S-succinyldihydrolipoyllysine + CO2 (R01700, EC 1.2.4.2). Catalysed by 2-oxoglutarate dehydrogenase E1 component: HUR95_06455.
(2) [Dihydrolipoyllysine-residue succinyltransferase] S-succinyldihydrolipoyllysine => Succinyl-CoA + Enzyme N6-(dihydrolipoyl)lysine. Succinyl-CoA + Enzyme N6-(dihydrolipoyl)lysine <=> CoA + [Dihydrolipoyllysine-residue succinyltransferase] S-succinyldihydrolipoyllysine (R02570, EC 2.3.1.61). Catalysed by 2-oxoglutarate dehydrogenase E2 component (dihydrolipoamide succinyltransferase): odhB (HUR95_06460).
(3) Enzyme N6-(dihydrolipoyl)lysine <=> Enzyme N6-(lipoyl)lysine. Enzyme N6-(dihydrolipoyl)lysine + NAD+ <=> Enzyme N6-(lipoyl)lysine + NADH + H+ (R07618, EC 1.8.1.4). Catalysed by dihydrolipoyl dehydrogenase: lpdA (HUR95_09735), lpdA (HUR95_13855).
  Alternative to steps 1-2: 2-Oxoglutarate <=> Succinyl-CoA. 2 Reduced ferredoxin + Succinyl-CoA + CO2 + 2 H+ <=> 2 Oxidized ferredoxin + 2-Oxoglutarate + CoA (R01197, EC 1.2.7.11, 1.2.7.3). Catalysed by 2-oxoglutarate/2-oxoacid ferredoxin oxidoreductase subunit alpha: HUR95_11485; 2-oxoglutarate/2-oxoacid ferredoxin oxidoreductase subunit beta: HUR95_11480.
(4) Succinyl-CoA <=> Succinate. ATP + Succinate + CoA <=> ADP + Orthophosphate + Succinyl-CoA (R00405, EC 6.2.1.5). Catalysed by succinyl-CoA synthetase alpha subunit: sucD (HUR95_11920); succinyl-CoA synthetase beta subunit: sucC (HUR95_11925).
(5) Succinate <=> Fumarate. Quinone + Succinate <=> Hydroquinone + Fumarate (R02164, EC 1.3.5.1). Catalysed by succinate dehydrogenase flavoprotein subunit: sdhA (HUR95_15380); succinate dehydrogenase iron-sulfur subunit: sdhB (HUR95_15375).
(6) Fumarate <=> (S)-Malate. (S)-Malate <=> Fumarate + H2O (R01082, EC 4.2.1.2). Catalysed by fumarate hydratase, class I: HUR95_04840.
(7) (S)-Malate <=> Oxaloacetate. (S)-Malate + NAD+ <=> Oxaloacetate + NADH + H+ (R00342, EC 1.1.1.37). Catalysed by malate dehydrogenase: mdh (HUR95_06820).

Reaction sequence 14
(1) Acetyl-CoA + Oxaloacetate <=> Citrate. Reaction R00351 (citZ), as in step 1 of reaction sequence 11.
(2) Citrate <=> cis-Aconitate. Reaction R01325 (acnA), as in step 2 of reaction sequence 11.
(3) cis-Aconitate <=> Isocitrate. Reaction R01900 (acnA), as in step 2 of reaction sequence 11.
(4) Isocitrate <=> Glyoxylate. Isocitrate <=> Succinate + Glyoxylate (R00479, EC 4.1.3.1). Catalysed by isocitrate/methylisocitrate lyase: aceA (HUR95_02165).
(5) Acetyl-CoA + Glyoxylate <=> (S)-Malate. (S)-Malate + CoA <=> Acetyl-CoA + H2O + Glyoxylate (R00472, EC 2.3.3.9). Catalysed by malate synthase: aceB (HUR95_10240).
(6) (S)-Malate <=> Oxaloacetate. Reaction R00342 (mdh), as in step 7 of reaction sequence 13.

Reaction sequence 15
(1) L-Aspartate <=> 4-Phospho-L-aspartate. Reaction R00480 (HUR95_06080, dapG, HUR95_15400), as in step 1 of reaction sequence 6.
(2) 4-Phospho-L-aspartate <=> L-Aspartate 4-semialdehyde. Reaction R02291 (HUR95_11585), as in step 2 of reaction sequence 6.
(3) L-Aspartate 4-semialdehyde <=> L-Homoserine. L-Homoserine + NAD+ <=> L-Aspartate 4-semialdehyde + NADH + H+ (R01773, EC 1.1.1.3). Catalysed by homoserine dehydrogenase: HUR95_04005, HUR95_14420. Alternatively: L-Homoserine + NADP+ <=> L-Aspartate 4-semialdehyde + NADPH + H+ (R01775, EC 1.1.1.3). Catalysed by homoserine dehydrogenase: HUR95_04005, HUR95_14420.
(4) L-Homoserine <=> O-Phospho-L-homoserine. ATP + L-Homoserine <=> ADP + O-Phospho-L-homoserine (R01771, EC 2.7.1.39). Catalysed by homoserine kinase: thrB (HUR95_03995).
(5) O-Phospho-L-homoserine <=> L-Threonine. O-Phospho-L-homoserine + H2O <=> L-Threonine + Orthophosphate (R01466, EC 4.2.3.1). Catalysed by threonine synthase: thrC (HUR95_04000).

Reaction sequence 16
(1) L-Glutamate <=> N-Acetyl-L-glutamate. Acetyl-CoA + L-Glutamate <=> CoA + N-Acetyl-L-glutamate (R00259, EC 2.3.1.1). Catalysed by glutamate N-acetyltransferase / amino-acid N-acetyltransferase: argJ (HUR95_05285).
(2) N-Acetyl-L-glutamate <=> N-Acetyl-L-glutamate 5-phosphate. ATP + N-Acetyl-L-glutamate <=> ADP + N-Acetyl-L-glutamate 5-phosphate (R02649, EC 2.7.2.8). Catalysed by acetylglutamate kinase: argB (HUR95_05290).
(3) N-Acetyl-L-glutamate 5-phosphate <=> N-Acetyl-L-glutamate 5-semialdehyde. N-Acetyl-L-glutamate 5-semialdehyde + Orthophosphate + NADP+ <=> N-Acetyl-L-glutamate 5-phosphate + NADPH + H+ (R03443, EC 1.2.1.38). Catalysed by N-acetyl-gamma-glutamyl-phosphate reductase: argC (HUR95_05280).
(4) N-Acetyl-L-glutamate 5-semialdehyde <=> N-Acetylornithine. N-Acetylornithine + 2-Oxoglutarate <=> N-Acetyl-L-glutamate 5-semialdehyde + L-Glutamate (R02283, EC 2.6.1.11). Catalysed by acetylornithine/N-succinyldiaminopimelate aminotransferase: HUR95_05295.
(5) N-Acetylornithine <=> L-Ornithine. N-Acetylornithine + L-Glutamate <=> L-Ornithine + N-Acetyl-L-glutamate (R02282, EC 2.3.1.35). Catalysed by glutamate N-acetyltransferase / amino-acid N-acetyltransferase: argJ.

Reaction sequence 17
(1) IMP <=> Xanthosine 5'-phosphate. IMP + NAD+ + H2O <=> Xanthosine 5'-phosphate + NADH + H+ (R01130, EC 1.1.1.205). Catalysed by IMP dehydrogenase: guaB (HUR95_02565).
(2) Xanthosine 5'-phosphate <=> GMP. ATP + Xanthosine 5'-phosphate + Ammonia <=> AMP + Diphosphate + GMP (R01230, EC 6.3.5.2). Catalysed by GMP synthase (glutamine-hydrolysing): guaA (HUR95_04345). Alternatively: ATP + Xanthosine 5'-phosphate + L-Glutamine + H2O <=> AMP + Diphosphate + GMP + L-Glutamate (R01231, EC 6.3.5.2). Catalysed by GMP synthase (glutamine-hydrolysing): guaA.
(3) GMP <=> GDP. ATP + GMP <=> ADP + GDP (R00332, EC 2.7.4.8). Catalysed by guanylate kinase: HUR95_06350, gmk (HUR95_10445).
(4) GDP <=> GTP. ATP + GDP <=> ADP + GTP (R00330, EC 2.7.4.6). Catalysed by nucleoside-diphosphate kinase: ndk (HUR95_09975).

Reaction sequence 18
(1) UMP <=> UDP. ATP + UMP <=> ADP + UDP (R00158, EC 2.7.4.22). Catalysed by uridylate kinase: pyrH (HUR95_11710).
(2) UDP <=> UTP. ATP + UDP <=> ADP + UTP (R00156, EC 2.7.4.6). Catalysed by nucleoside-diphosphate kinase: ndk.
(3) UTP <=> CTP. ATP + UTP + Ammonia <=> ADP + Orthophosphate + CTP (R00571, EC 6.3.4.2). Catalysed by CTP synthase: HUR95_01885. Alternatively: ATP + UTP + L-Glutamine + H2O <=> ADP + Orthophosphate + CTP + L-Glutamate (R00573, EC 6.3.4.2). Catalysed by CTP synthase: HUR95_01885.
(4) CTP <=> CDP. ATP + CDP <=> ADP + CTP (R00570, EC 2.7.4.6). Catalysed by nucleoside-diphosphate kinase: ndk.

Reaction sequence 19
(1) L-Aspartate <=> 4-Phospho-L-aspartate. Reaction R00480 (HUR95_06080, dapG, HUR95_15400), as in step 1 of reaction sequence 6.
(2) 4-Phospho-L-aspartate <=> L-Aspartate 4-semialdehyde. Reaction R02291 (HUR95_11585), as in step 2 of reaction sequence 6.
(3) L-Aspartate 4-semialdehyde <=> L-2,4-Diaminobutanoate. L-Glutamate + L-Aspartate 4-semialdehyde <=> 2-Oxoglutarate + L-2,4-Diaminobutanoate (R06977, EC 2.6.1.76). Catalysed by diaminobutyrate-2-oxoglutarate transaminase: ectB (HUR95_10810).
(4) L-2,4-Diaminobutanoate <=> N(gamma)-Acetyldiaminobutyrate. L-2,4-Diaminobutanoate + Acetyl-CoA <=> N(gamma)-Acetyldiaminobutyrate + CoA (R06978, EC 2.3.1.178). Catalysed by L-2,4-diaminobutyric acid acetyltransferase: ectA (HUR95_10815).
(5) N(gamma)-Acetyldiaminobutyrate <=> Ectoine. N(gamma)-Acetyldiaminobutyrate <=> H2O + Ectoine (R06979, EC 4.2.1.108). Catalysed by L-ectoine synthase: HUR95_10805.

Reaction sequence 20
(1) L-Aspartate <=> Iminoaspartate. L-Aspartate + Oxygen <=> Iminoaspartate + Hydrogen peroxide (R00481, EC 1.4.3.16). Catalysed by L-aspartate oxidase: nadB (HUR95_03005).
(2) Iminoaspartate <=> Quinolinate. Quinolinate + 2 H2O + Orthophosphate <=> Iminoaspartate + Glycerone phosphate (R04292, EC 2.5.1.72). Catalysed by quinolinate synthase: nadA (HUR95_03015).
(3) Quinolinate <=> Nicotinate D-ribonucleotide. Nicotinate D-ribonucleotide + Diphosphate + CO2 <=> Quinolinate + 5-Phospho-alpha-D-ribose 1-diphosphate (R03348, EC 2.4.2.19). Catalysed by nicotinate-nucleotide pyrophosphorylase (carboxylating): nadC (HUR95_03010).
(4) Nicotinate D-ribonucleotide <=> Deamino-NAD+. ATP + Nicotinate D-ribonucleotide <=> Diphosphate + Deamino-NAD+ (R03005, EC 2.7.7.18). Catalysed by nicotinate-nucleotide adenylyltransferase: HUR95_14355.
(5) Deamino-NAD+ <=> NAD+. ATP + Deamino-NAD+ + Ammonia <=> AMP + Diphosphate + NAD+ (R00189, EC 6.3.1.5). Catalysed by NAD+ synthase: nadE (HUR95_14790).

Reaction sequence 21
(1) L-Valine <=> 3-Methyl-2-oxobutanoic acid. Reaction R01214 (ilvE), as in step 5 of reaction sequence 3.
(2) 3-Methyl-2-oxobutanoic acid <=> 2-Dehydropantoate. 5,10-Methylenetetrahydrofolate + 3-Methyl-2-oxobutanoic acid + H2O <=> Tetrahydrofolate + 2-Dehydropantoate (R01226, EC 2.1.2.11). Catalysed by 3-methyl-2-oxobutanoate hydroxymethyltransferase: panB (HUR95_10125).
(3) 2-Dehydropantoate <=> (R)-Pantoate. (R)-Pantoate + NADP+ <=> 2-Dehydropantoate + NADPH + H+ (R02472, EC 1.1.1.169). Catalysed by 2-dehydropantoate 2-reductase: panE (HUR95_04595), HUR95_12515, HUR95_15280.
(4) New starting compound: L-Aspartate <=> beta-Alanine. L-Aspartate <=> beta-Alanine + CO2 (R00489, EC 4.1.1.11). Catalysed by aspartate 1-decarboxylase: HUR95_10135.
(5) (R)-Pantoate + beta-Alanine <=> Pantothenate. ATP + (R)-Pantoate + beta-Alanine <=> AMP + Diphosphate + Pantothenate (R02473, EC 6.3.2.1). Catalysed by pantoate--beta-alanine ligase: panC (HUR95_10130).

Reaction sequence 22
(1) D-Fructose 6-phosphate + D-Glyceraldehyde 3-phosphate <=> D-Erythrose 4-phosphate + D-Xylulose 5-phosphate (R01067, EC 2.2.1.1). Catalysed by transketolase: tkt (HUR95_15560).
(2) D-Erythrose 4-phosphate + D-Fructose 6-phosphate <=> Sedoheptulose 7-phosphate + D-Glyceraldehyde 3-phosphate. Sedoheptulose 7-phosphate + D-Glyceraldehyde 3-phosphate <=> D-Erythrose 4-phosphate + D-Fructose 6-phosphate (R08575, EC 2.2.1.2). Catalysed by transaldolase: fsa (HUR95_01870).
(3) Sedoheptulose 7-phosphate + D-Glyceraldehyde 3-phosphate <=> D-Ribose 5-phosphate + D-Xylulose 5-phosphate (R01641, EC 2.2.1.1). Catalysed by transketolase: tkt.
(4) D-Xylulose 5-phosphate <=> D-Ribulose 5-phosphate. D-Ribulose 5-phosphate <=> D-Xylulose 5-phosphate (R01529, EC 5.1.3.1). Catalysed by ribulose-phosphate 3-epimerase: rpe (HUR95_10495).
(5) D-Ribulose 5-phosphate <=> D-Ribose 5-phosphate. D-Ribose 5-phosphate <=> D-Ribulose 5-phosphate (R01056, EC 5.3.1.6). Catalysed by ribose 5-phosphate isomerase B: rpiB (HUR95_01795).

Reaction sequence 23
(1) Pantothenate <=> D-4'-Phosphopantothenate. ATP + Pantothenate <=> ADP + D-4'-Phosphopantothenate (R03018, EC 2.7.1.33). Catalysed by type III pantothenate kinase: HUR95_02885.
(2) D-4'-Phosphopantothenate <=> (R)-4'-Phosphopantothenoyl-L-cysteine. CTP + D-4'-Phosphopantothenate + L-Cysteine <=> CMP + Diphosphate + (R)-4'-Phosphopantothenoyl-L-cysteine (R04231, EC 6.3.2.5). Catalysed by phosphopantothenoylcysteine decarboxylase / phosphopantothenate---cysteine ligase: coaBC (HUR95_10455).
(3) (R)-4'-Phosphopantothenoyl-L-cysteine <=> Pantetheine 4'-phosphate. (R)-4'-Phosphopantothenoyl-L-cysteine <=> Pantetheine 4'-phosphate + CO2 (R03269, EC 4.1.1.36). Catalysed by phosphopantothenoylcysteine decarboxylase / phosphopantothenate---cysteine ligase: coaBC.
(4) Pantetheine 4'-phosphate <=> Dephospho-CoA. ATP + Pantetheine 4'-phosphate <=> Diphosphate + Dephospho-CoA (R03035, EC 2.7.7.3). Catalysed by pantetheine-phosphate adenylyltransferase: coaD (HUR95_12590).
(5) Dephospho-CoA <=> CoA. ATP + Dephospho-CoA <=> ADP + CoA (R00130, EC 2.7.1.24). Catalysed by dephospho-CoA kinase: coaE (HUR95_06850).

Reaction sequence 24 (genes listed for only part of it)
(1) Pimeloyl-[acyl-carrier protein] <=> 8-Amino-7-oxononanoate. Pimeloyl-[acyl-carrier protein] + L-Alanine <=> 8-Amino-7-oxononanoate + Acyl-carrier protein + CO2 (R10124, EC 2.3.1.47). Catalysed by 8-amino-7-oxononanoate synthase: bioF (HUR95_16685).
(2) New starting compound: Pimeloyl-CoA <=> 8-Amino-7-oxononanoate. Pimeloyl-CoA + L-Alanine <=> 8-Amino-7-oxononanoate + CoA + CO2 (R03210, EC 2.3.1.47). Catalysed by 8-amino-7-oxononanoate synthase: bioF.
(3) 8-Amino-7-oxononanoate <=> 7,8-Diaminononanoate. Reaction R03231.
  Alternative to step 3: 8-Amino-7-oxononanoate <=> 7,8-Diaminononanoate. L-Lysine + 8-Amino-7-oxononanoate <=> L-2-Aminoadipate 6-semialdehyde + 7,8-Diaminononanoate (R10699, EC 2.6.1.105). Catalysed by lysine---8-amino-7-oxononanoate aminotransferase: bioA (HUR95_16680).
(4) 7,8-Diaminononanoate <=> Dethiobiotin. ATP + 7,8-Diaminononanoate + CO2 <=> ADP + Orthophosphate + Dethiobiotin (R03182, EC 6.3.3.3). Catalysed by dethiobiotin synthetase: bioD (HUR95_16690).
(5) Dethiobiotin <=> Biotin. Dethiobiotin + Sulfur donor + 2 S-Adenosyl-L-methionine + 2 e- + 2 H+ <=> Biotin + 2 L-Methionine + 2 5'-Deoxyadenosine (R01078, EC 2.8.1.6). Catalysed by biotin synthase: bioB (HUR95_16695).

Reaction sequence 25
(1) GTP <=> (8S)-3',8-Cyclo-7,8-dihydroguanosine 5'-triphosphate. GTP + S-Adenosyl-L-methionine + Reduced acceptor <=> (8S)-3',8-Cyclo-7,8-dihydroguanosine 5'-triphosphate + 5'-Deoxyadenosine + L-Methionine + Acceptor (R09394, EC 4.1.99.22). Catalysed by GTP 3',8-cyclase: moaA (HUR95_13640).
(2) (8S)-3',8-Cyclo-7,8-dihydroguanosine 5'-triphosphate <=> Precursor Z. (8S)-3',8-Cyclo-7,8-dihydroguanosine 5'-triphosphate + H2O <=> Precursor Z + Diphosphate (R11372, EC 4.6.1.17). Catalysed by cyclic pyranopterin monophosphate synthase: moaC (HUR95_04260).
(3) Precursor Z <=> Molybdopterin. Precursor Z + 2 Thiocarboxy-[sulfur-carrier protein] <=> Molybdopterin + 2 Sulfur-carrier protein (R09395, EC 2.8.1.12). Catalysed by molybdopterin synthase catalytic subunit: HUR95_13620.
(4) Molybdopterin <=> Adenylated molybdopterin. ATP + Molybdopterin <=> Diphosphate + Adenylated molybdopterin (R09726, EC 2.7.7.75). Catalysed by molybdopterin adenylyltransferase: HUR95_07740.
(5) Adenylated molybdopterin <=> Molybdoenzyme molybdenum cofactor. Adenylated molybdopterin + Molybdate <=> Molybdoenzyme molybdenum cofactor + AMP + H2O (R09735, EC 2.10.1.1). Catalysed by molybdopterin molybdotransferase: HUR95_13625, HUR95_13655, HUR95_13660.

Reaction sequence 26
(1) IMP <=> N6-(1,2-Dicarboxyethyl)-AMP. GTP + IMP + L-Aspartate <=> GDP + Orthophosphate + N6-(1,2-Dicarboxyethyl)-AMP (R01135, EC 6.3.4.4). Catalysed by adenylosuccinate synthase: HUR95_02265.
(2) N6-(1,2-Dicarboxyethyl)-AMP <=> AMP. N6-(1,2-Dicarboxyethyl)-AMP <=> Fumarate + AMP (R01083, EC 4.3.2.2). Catalysed by adenylosuccinate lyase: purB.
(3) AMP <=> ADP. ATP + AMP <=> 2 ADP (R00127, EC 2.7.4.3). Catalysed by adenylate kinase: HUR95_03330.
(4) ADP <=> ATP. ATP + NDP <=> ADP + Nucleoside triphosphate (R00331, EC 2.7.4.6). Catalysed by nucleoside-diphosphate kinase: ndk.

Reaction sequence 27
(1) L-Arginine <=> Agmatine. L-Arginine <=> Agmatine + CO2 (R00566, EC 4.1.1.19). Catalysed by arginine decarboxylase: HUR95_12880.
(2) Agmatine <=> Putrescine. Agmatine + H2O <=> Putrescine + Urea (R01157, EC 3.5.3.11). Catalysed by agmatinase: speB (HUR95_01990).
(3) New starting compound: S-Adenosyl-L-methionine <=> S-Adenosylmethioninamine. S-Adenosyl-L-methionine + H+ <=> S-Adenosylmethioninamine + CO2 (R00178, EC 4.1.1.50). Catalysed by S-adenosylmethionine decarboxylase: speD (HUR95_14010).
(4) S-Adenosylmethioninamine + Putrescine <=> Spermidine. S-Adenosylmethioninamine + Putrescine <=> 5'-Methylthioadenosine + Spermidine (R01920, EC 2.5.1.16). Catalysed by spermidine synthase: speE (HUR95_01995), speE (HUR95_04250).

Reaction sequence 28
(1) Tetrahydrofolate <=> 5,10-Methylenetetrahydrofolate. 5,10-Methylenetetrahydrofolate + Glycine + H2O <=> Tetrahydrofolate + L-Serine (R00945, EC 2.1.2.1). Catalysed by glycine hydroxymethyltransferase: HUR95_01785.
(2) 5,10-Methylenetetrahydrofolate <=> 5,10-Methenyltetrahydrofolate. 5,10-Methylenetetrahydrofolate + NADP+ <=> 5,10-Methenyltetrahydrofolate + NADPH (R01220, EC 1.5.1.5). Catalysed by methylenetetrahydrofolate dehydrogenase (NADP+) / methenyltetrahydrofolate cyclohydrolase: folD (HUR95_09630).
(3) 5,10-Methenyltetrahydrofolate <=> 10-Formyltetrahydrofolate. 5,10-Methenyltetrahydrofolate + H2O <=> 10-Formyltetrahydrofolate + H+ (R01655, EC 3.5.4.9). Catalysed by methylenetetrahydrofolate dehydrogenase (NADP+) / methenyltetrahydrofolate cyclohydrolase: folD.
(4) 10-Formyltetrahydrofolate <=> Tetrahydrofolate. Tetrahydrofolate + Formate + ATP <=> ADP + Orthophosphate + 10-Formyltetrahydrofolate (R00943, EC 6.3.4.3). Catalysed by formate--tetrahydrofolate ligase: HUR95_06505.

Reaction sequence 29
(1) Glycine + Lipoylprotein <=> [Protein]-S8-aminomethyldihydrolipoyllysine + CO2 (R03425, EC 1.4.4.2). Catalysed by glycine cleavage system P protein (glycine dehydrogenase) subunit 1: gcvPA (HUR95_09880); glycine cleavage system P protein (glycine dehydrogenase) subunit 2: gcvPB (HUR95_09885).
(2) [Protein]-S8-aminomethyldihydrolipoyllysine + Tetrahydrofolate <=> Dihydrolipoylprotein + 5,10-Methylenetetrahydrofolate + Ammonia (R04125, EC 2.1.2.10). Catalysed by glycine cleavage system T protein (aminomethyltransferase): gcvT (HUR95_09875).
(3) Dihydrolipoylprotein <=> Lipoylprotein. Dihydrolipoylprotein + NAD+ <=> Lipoylprotein + NADH + H+ (R03815, EC 1.8.1.4). Catalysed by dihydrolipoyl dehydrogenase: lpdA.
(4) From the substrate of step 2: Glycine + Tetrahydrofolate <=> Ammonia + 5,10-Methylenetetrahydrofolate. Glycine + Tetrahydrofolate + NAD+ <=> 5,10-Methylenetetrahydrofolate + Ammonia + CO2 + NADH + H+ (R01221, EC 1.4.1.27). Catalysed by glycine cleavage system P protein (glycine dehydrogenase) subunit 1: gcvPA; glycine cleavage system P protein (glycine dehydrogenase) subunit 2: gcvPB; dihydrolipoyl dehydrogenase: lpdA; glycine cleavage system T protein (aminomethyltransferase): gcvT; glycine cleavage system H protein: gcvH (HUR95_16540).

Reaction sequence 30 (genes listed for only part of it)
(1) Acetyl-CoA <=> Malonyl-CoA. ATP + Acetyl-CoA + HCO3- <=> ADP + Orthophosphate + Malonyl-CoA (R00742, EC 6.4.1.2). Catalysed by acetyl-CoA carboxylase, biotin carboxylase subunit: accC (HUR95_09610), HUR95_12535; acetyl-CoA carboxylase carboxyl transferase subunit alpha: accA (HUR95_06780); acetyl-CoA carboxylase carboxyl transferase subunit beta: accD (HUR95_06775); acetyl-CoA carboxylase biotin carboxyl carrier protein: HUR95_12530.
(2) Malonyl-CoA <=> Malonyl-[acyl-carrier protein]. Malonyl-CoA + Acyl-carrier protein <=> CoA + Malonyl-[acyl-carrier protein] (R01626, EC 2.3.1.39). Catalysed by [acyl-carrier-protein] S-malonyltransferase: fabD (HUR95_10550).
(3) From the substrate of step 1: Acetyl-CoA <=> Acetyl-[acyl-carrier protein]. Reaction R01624.
(4) Acetyl-[acyl-carrier protein] + Malonyl-[acyl-carrier protein] <=> Acetoacetyl-[acp]. Reaction R04355 (fabF), as in step 1 of reaction sequence 1.
  Alternative to steps 3-4: Acetyl-CoA + Malonyl-[acyl-carrier protein] <=> Acetoacetyl-[acp]. Acetyl-CoA + Malonyl-[acyl-carrier protein] <=> Acetoacetyl-[acp] + CoA + CO2 (R10707, EC 2.3.1.180). Catalysed by 3-oxoacyl-[acyl-carrier-protein] synthase III: HUR95_10545.

Reaction sequence 31
(1) Octanoyl-[acp] <=> [Lipoyl-carrier protein E2]-N6-octanoyl-L-lysine. Octanoyl-[acp] + Lipoyl-carrier protein E2 <=> [Lipoyl-carrier protein E2]-N6-octanoyl-L-lysine + Acyl-carrier protein (R12427, EC 2.3.1.181). Catalysed by lipoyl(octanoyl) transferase: lipB (HUR95_09760).
(2) [Lipoyl-carrier protein E2]-N6-octanoyl-L-lysine <=> Enzyme N6-(dihydrolipoyl)lysine. [Lipoyl-carrier protein E2]-N6-octanoyl-L-lysine + [Fe-S] cluster scaffold protein carrying a [4Fe-4S]2+ cluster + 2 S-Adenosyl-L-methionine + 2 Reduced [2Fe-2S] ferredoxin + 8 H+ <=> Enzyme N6-(dihydrolipoyl)lysine + [Fe-S] cluster scaffold protein + 2 Hydrogen sulfide + 4 Fe2+ + 2 L-Methionine + 2 5'-Deoxyadenosine + 2 Oxidized [2Fe-2S] ferredoxin (R12423, EC 2.8.1.8). Catalysed by lipoyl synthase: lipA (HUR95_16215).
(3) From the substrate of step 1: Octanoyl-[acp] <=> [Glycine cleavage system H]-N6-octanoyl-L-lysine. Octanoyl-[acp] + Glycine cleavage system H <=> [Glycine cleavage system H]-N6-octanoyl-L-lysine + Acyl-carrier protein (R12428, EC 2.3.1.181). Catalysed by lipoyl(octanoyl) transferase: lipB; lipoyl(octanoyl) transferase: HUR95_09890.
(4) [Glycine cleavage system H]-N6-octanoyl-L-lysine <=> Dihydrolipoylprotein. [Glycine cleavage system H]-N6-octanoyl-L-lysine + [Fe-S] cluster scaffold protein carrying a [4Fe-4S]2+ cluster + 2 S-Adenosyl-L-methionine + 2 Reduced [2Fe-2S] ferredoxin + 8 H+ <=> Dihydrolipoylprotein + [Fe-S] cluster scaffold protein + 2 Hydrogen sulfide + 4 Fe2+ + 2 L-Methionine + 2 5'-Deoxyadenosine + 2 Oxidized [2Fe-2S] ferredoxin (R12424, EC 2.8.1.8). Catalysed by lipoyl synthase: lipA.

Reaction sequence 32
(1) L-Ornithine <=> L-Glutamate 5-semialdehyde. L-Ornithine + 2-Oxoglutarate <=> L-Glutamate 5-semialdehyde + L-Glutamate (R00667, EC 2.6.1.13). Catalysed by ornithine--oxo-acid transaminase: HUR95_13365.
(2) L-Glutamate 5-semialdehyde <=> (S)-1-Pyrroline-5-carboxylate. L-Glutamate 5-semialdehyde <=> (S)-1-Pyrroline-5-carboxylate + H2O (R03314). Non-enzymatic.
(3) (S)-1-Pyrroline-5-carboxylate <=> L-Proline. L-Proline + NAD+ <=> (S)-1-Pyrroline-5-carboxylate + NADH + H+ (R01248, EC 1.5.1.2). Catalysed by pyrroline-5-carboxylate reductase: proC (HUR95_10685). Alternatively: L-Proline + NADP+ <=> (S)-1-Pyrroline-5-carboxylate + NADPH + H+ (R01251, EC 1.5.1.2). Catalysed by pyrroline-5-carboxylate reductase: proC.
(4) L-Proline <=> (S)-1-Pyrroline-5-carboxylate. L-Proline + Quinone <=> (S)-1-Pyrroline-5-carboxylate + Hydroquinone (R01253, EC 1.5.5.2). Catalysed by proline dehydrogenase: HUR95_16615.

Reaction sequence 33
(1) 5-(2-Hydroxyethyl)-4-methylthiazole <=> 4-Methyl-5-(2-phosphooxyethyl)thiazole. ATP + 5-(2-Hydroxyethyl)-4-methylthiazole <=> ADP + 4-Methyl-5-(2-phosphooxyethyl)thiazole (R04448, EC 2.7.1.50). Catalysed by hydroxyethylthiazole kinase: thiM (HUR95_13240).
(2) New starting compound: 4-Amino-5-hydroxymethyl-2-methylpyrimidine <=> 4-Amino-2-methyl-5-(phosphooxymethyl)pyrimidine. ATP + 4-Amino-5-hydroxymethyl-2-methylpyrimidine <=> ADP + 4-Amino-2-methyl-5-(phosphooxymethyl)pyrimidine (R03471, EC 2.7.1.49). Catalysed by hydroxymethylpyrimidine/phosphomethylpyrimidine kinase: thiD (HUR95_13445).
(3) 4-Amino-2-methyl-5-(phosphooxymethyl)pyrimidine <=> 4-Amino-5-hydroxymethyl-2-methylpyrimidine diphosphate. ATP + 4-Amino-2-methyl-5-(phosphooxymethyl)pyrimidine <=> ADP + 4-Amino-5-hydroxymethyl-2-methylpyrimidine diphosphate (R04509, EC 2.7.4.7). Catalysed by hydroxymethylpyrimidine/phosphomethylpyrimidine kinase: thiD.
(4) 4-Amino-5-hydroxymethyl-2-methylpyrimidine diphosphate + 4-Methyl-5-(2-phosphooxyethyl)thiazole <=> Thiamin monophosphate. 4-Amino-5-hydroxymethyl-2-methylpyrimidine diphosphate + 4-Methyl-5-(2-phosphooxyethyl)thiazole <=> Diphosphate + Thiamin monophosphate (R03223, EC 2.5.1.3). Catalysed by thiamine-phosphate pyrophosphorylase: thiE (HUR95_13465).

Reaction sequence 34
(1) L-Glutamate <=> L-Glutamyl 5-phosphate. ATP + L-Glutamate <=> ADP + L-Glutamyl 5-phosphate (R00239, EC 2.7.2.11). Catalysed by glutamate 5-kinase: proB (HUR95_03935).
(2) L-Glutamyl 5-phosphate <=> L-Glutamate 5-semialdehyde. L-Glutamate 5-semialdehyde + Orthophosphate + NADP+ <=> L-Glutamyl 5-phosphate + NADPH + H+ (R03313, EC 1.2.1.41). Catalysed by glutamate-5-semialdehyde dehydrogenase: HUR95_03940.
(3) L-Glutamate 5-semialdehyde <=> (S)-1-Pyrroline-5-carboxylate. L-Glutamate 5-semialdehyde <=> (S)-1-Pyrroline-5-carboxylate + H2O (R03314). Non-enzymatic.
(4) (S)-1-Pyrroline-5-carboxylate <=> L-Proline. Reaction R01251 (proC), as in step 3 of reaction sequence 32.

Reaction sequence 35
(1) Pyruvate + Thiamin diphosphate => 2-(alpha-Hydroxyethyl)thiamine diphosphate. Pyruvate + Thiamin diphosphate <=> 2-(alpha-Hydroxyethyl)thiamine diphosphate + CO2 (R00014, EC 1.2.4.1, 2.2.1.6). Catalysed by pyruvate dehydrogenase E1 component subunit alpha: pdhA (HUR95_01235), pdhA (HUR95_03570), pdhA (HUR95_13870); pyruvate dehydrogenase E1 component subunit beta: HUR95_01230, HUR95_03580, HUR95_13865; acetolactate synthase I/II/III large subunit: HUR95_06090, ilvB; acetolactate synthase I/III small subunit: ilvN.
(2) 2-(alpha-Hydroxyethyl)thiamine diphosphate + Enzyme N6-(lipoyl)lysine <=> [Dihydrolipoyllysine-residue acetyltransferase] S-acetyldihydrolipoyllysine + Thiamin diphosphate (R03270, EC 1.2.4.1). Catalysed by pyruvate dehydrogenase E1 component subunit alpha: pdhA; pyruvate dehydrogenase E1 component subunit beta: HUR95_01230, HUR95_03580, HUR95_13865.
(3) [Dihydrolipoyllysine-residue acetyltransferase] S-acetyldihydrolipoyllysine => Acetyl-CoA + Enzyme N6-(dihydrolipoyl)lysine. Acetyl-CoA + Enzyme N6-(dihydrolipoyl)lysine <=> CoA + [Dihydrolipoyllysine-residue acetyltransferase] S-acetyldihydrolipoyllysine (R02569, EC 2.3.1.12). Catalysed by pyruvate dehydrogenase E2 component (dihydrolipoyllysine-residue acetyltransferase): HUR95_01225, HUR95_03585, HUR95_13860.
  Alternative to steps 1-3: Pyruvate <=> Acetyl-CoA. Pyruvate + CoA + NAD+ <=> Acetyl-CoA + CO2 + NADH + H+ (R00209, EC 1.2.1.104). Catalysed by pyruvate dehydrogenase E1 component subunit alpha: pdhA; pyruvate dehydrogenase E1 component subunit beta: HUR95_01230, HUR95_03580, HUR95_13865; dihydrolipoyl dehydrogenase: lpdA; pyruvate dehydrogenase E2 component (dihydrolipoyllysine-residue acetyltransferase): HUR95_01225, HUR95_03585, HUR95_13860. Alternatively: 2 Reduced ferredoxin + Acetyl-CoA + CO2 + 2 H+ <=> 2 Oxidized ferredoxin + Pyruvate + CoA (R01196, EC 1.2.7.1, 1.2.7.11). Catalysed by pyruvate ferredoxin oxidoreductase alpha subunit: HUR95_13010; pyruvate ferredoxin oxidoreductase gamma subunit: HUR95_13005; 2-oxoglutarate/2-oxoacid ferredoxin oxidoreductase subunit alpha: HUR95_11485; 2-oxoglutarate/2-oxoacid ferredoxin oxidoreductase subunit beta: HUR95_11480.
(4) Enzyme N6-(dihydrolipoyl)lysine <=> Enzyme N6-(lipoyl)lysine. Reaction R07618 (lpdA), as in step 3 of reaction sequence 13.

Reaction sequence 36
(1) Phosphatidate <=> CDP-diacylglycerol. CTP + Phosphatidate <=> Diphosphate + CDP-diacylglycerol (R01799, EC 2.7.7.41). Catalysed by phosphatidate cytidylyltransferase: HUR95_11695.
(2) CDP-diacylglycerol <=> Phosphatidylserine. CDP-diacylglycerol + L-Serine <=> CMP + Phosphatidylserine (R01800, EC 2.7.8.8). Catalysed by CDP-diacylglycerol---serine O-phosphatidyltransferase: pssA (HUR95_03060).
(3) Phosphatidylserine <=> Phosphatidylethanolamine. Phosphatidylserine <=> Phosphatidylethanolamine + CO2 (R02055, EC 4.1.1.65). Catalysed by phosphatidylserine decarboxylase: asd (HUR95_05810).

Reaction sequence 37
(1) Carbamoyl phosphate + L-Ornithine <=> L-Citrulline. Carbamoyl phosphate + L-Ornithine <=> Orthophosphate + L-Citrulline (R01398, EC 2.1.3.3). Catalysed by ornithine carbamoyltransferase: argF (HUR95_05315).
(2) L-Citrulline + L-Aspartate <=> N-(L-Arginino)succinate. ATP + L-Citrulline + L-Aspartate <=> AMP + Diphosphate + N-(L-Arginino)succinate (R01954, EC 6.3.4.5). Catalysed by argininosuccinate synthase: HUR95_05320.
(3) N-(L-Arginino)succinate <=> L-Arginine + Fumarate. N-(L-Arginino)succinate <=> Fumarate + L-Arginine (R01086, EC 4.3.2.1). Catalysed by argininosuccinate lyase: argH (HUR95_05325).

Reaction sequence 38
(1) L-Serine <=> O-Acetyl-L-serine. L-Serine + Acetyl-CoA <=> O-Acetyl-L-serine + CoA (R00586, EC 2.3.1.30). Catalysed by serine O-acetyltransferase: cysE (HUR95_03090).
(2) O-Acetyl-L-serine + Hydrogen sulfide <=> L-Cysteine. O-Acetyl-L-serine + Hydrogen sulfide <=> L-Cysteine + Acetate (R00897, EC 2.5.1.47). Catalysed by cysteine synthase: cysK (HUR95_02895), cysK (HUR95_08895).

Reaction sequence 39
(1) Acetyl-CoA <=> Acetyl phosphate. Acetyl-CoA + Orthophosphate <=> CoA + Acetyl phosphate (R00230, EC 2.3.1.8). Catalysed by putative phosphotransacetylase: HUR95_02325, HUR95_07730.
(2) Acetyl phosphate <=> Acetate. ATP + Acetate <=> ADP + Acetyl phosphate (R00315, EC 2.7.2.1). Catalysed by acetate kinase: HUR95_07725.

Reaction sequence 40
(1) Uroporphyrinogen III <=> Precorrin 2. 2 S-Adenosyl-L-methionine + Uroporphyrinogen III <=> 2 S-Adenosyl-L-homocysteine + Precorrin 2 (R03194, EC 2.1.1.107). Catalysed by uroporphyrin-III C-methyltransferase: cobA (HUR95_00260).
(2) Precorrin 2 <=> Sirohydrochlorin. Precorrin 2 + NAD+ <=> Sirohydrochlorin + NADH + H+ (R03947, EC 1.3.1.76). Catalysed by precorrin-2 dehydrogenase: HUR95_16735.
(3) Sirohydrochlorin <=> Cobalt-sirohydrochlorin. Sirohydrochlorin + Cobalt ion <=> Cobalt-sirohydrochlorin + 2 H+ (R05807, EC 4.99.1.3). Catalysed by sirohydrochlorin cobaltochelatase: HUR95_16790.
(4) Cobalt-sirohydrochlorin <=> Cobalt-factor III. Cobalt-sirohydrochlorin + S-Adenosyl-L-methionine <=> Cobalt-factor III + S-Adenosyl-L-homocysteine (R05808, EC 2.1.1.151). Catalysed by precorrin-2/cobalt-factor-2 C20-methyltransferase: cobI (HUR95_16765).
(5) Cobalt-factor III <=> Cobalt-precorrin 4. S-Adenosyl-L-methionine + Cobalt-factor III + Reduced acceptor <=> S-Adenosyl-L-homocysteine + Cobalt-precorrin 4 + Acceptor (R11580, EC 2.1.1.272). Catalysed by cobalt-factor III methyltransferase: cobJ (HUR95_16795).
(6) Cobalt-precorrin 4 <=> Cobalt-precorrin 5A. Cobalt-precorrin 4 + S-Adenosyl-L-methionine <=> Cobalt-precorrin 5A + S-Adenosyl-L-homocysteine (R05810, EC 2.1.1.271). Catalysed by precorrin-4/cobalt-precorrin-4 C11-methyltransferase: cobM (HUR95_16760).
(7) Cobalt-precorrin 5A <=> Cobalt-precorrin 5B. Cobalt-precorrin 5A + H2O <=> Cobalt-precorrin 5B + Acetaldehyde (R07772, EC 3.7.1.12). Catalysed by cobalt-precorrin 5A hydrolase: HUR95_16755.

The pathway described above: Metabolic pathways - Caldalkalibacillus thermarum
KEGG pathway cthu01100
